Path2Models BMID000000142067: Citrate cycle (TCA cycle)
Organism: Thermococcus sp. CL1
14 reactions and 17 genes.
The model assigns no subsystems; reactions are grouped by the KEGG pathway of their KEGG reaction, so a group may be only a fragment of its pathway. Arrows are two-way because the pipeline did not curate directions.

1. (S)-malate hydro-lyase (fumarate-forming), EC 4.2.1.2
   H2O + fumarate(2-) ⇌ (S)-malate  (intracellular)
   Genes: CL1_RS06535 [CL1_1262] or CL1_RS06540 [CL1_1263]
   KEGG R01082

2. GTP:oxaloacetate carboxy-lyase (adding GTP;phosphoenolpyruvate-forming), EC 4.1.1.32
   H(+) + oxaloacetate + GTP ⇌ CO(2) + GDP(2-) + phosphoenolpyruvate  (intracellular)
   Genes: CL1_RS02110 [CL1_0413]
   KEGG R00431

3. ITP:oxaloacetate carboxy-lyase (adding ITP; phosphoenolpyruvate-forming), EC 4.1.1.32, 4.1.1.49
   H(+) + CO(2) + phosphoenolpyruvate + IDP ⇌ ITP(3-) + oxaloacetate  (intracellular)
   Genes: CL1_RS02110 [CL1_0413]
   KEGG R00726

4. Pyruvate:carbon-dioxide ligase (ADP-forming), EC 6.4.1.1
   pyruvate + ATP + bicarbonate ⇌ H(+) + oxaloacetate + ADP + phosphate  (intracellular)
   Genes: CL1_RS09320 [CL1_1805] or CL1_RS03415 [CL1_0657]
   KEGG R00344

5. ATP:oxaloacetate carboxy-lyase (transphosphorylating;phosphoenolpyruvate-forming), EC 4.1.1.49
   CO(2) + ADP + phosphoenolpyruvate ⇌ ATP + oxaloacetate  (intracellular)
   Genes: CL1_RS02110 [CL1_0413]
   KEGG R00341

6. pyruvate:ferredoxin 2-oxidoreductase (CoA-acetylating), EC 1.2.7.-, 1.2.7.1
   H(+) + CO(2) + reduced ferredoxin + acetyl-CoA(4-) ⇌ CoA + oxidized ferredoxin + pyruvate  (intracellular)
   Genes: porB [CL1_1243] or porA [CL1_1244] or porD [CL1_1245] or CL1_RS06450 [CL1_1246] or porA [CL1_1247] or CL1_RS06465 [CL1_1249]
   KEGG R01196

7. 2-oxoglutarate:ferredoxin oxidoreductase (decarboxylating), EC 1.2.7.3
   2 H(+) + CO(2) + 2 reduced ferredoxin + succinyl-CoA(5-) ⇌ CoA + 2 oxidized ferredoxin + 2-oxoglutarate  (intracellular)
   Genes: CL1_RS00030 [CL1_0007] or CL1_RS00035 [CL1_0008] or CL1_RS00040 [CL1_0009] or CL1_RS00045 [CL1_0010] or CL1_RS00050 [CL1_0011] or CL1_RS00055 [CL1_0012] or CL1_RS00060 [CL1_0013]
   KEGG R01197

8. R00621, EC 1.2.4.2
   2 H(+) + 2-oxoglutarate + Thiamine diphosphate ⇌ CO(2) + 3-Carboxy-1-hydroxypropyl-ThPP  (intracellular)
   Genes: CL1_RS00030 [CL1_0007] or CL1_RS00035 [CL1_0008] or CL1_RS00040 [CL1_0009] or CL1_RS00045 [CL1_0010] or CL1_RS00050 [CL1_0011] or CL1_RS00055 [CL1_0012] or CL1_RS00060 [CL1_0013]
   KEGG R00621

9. R03316, EC 1.2.4.2
   [Dihydrolipoyllysine-residue succinyltransferase] S-succinyldihydrolipoyllysine + Thiamine diphosphate ⇌ 3-Carboxy-1-hydroxypropyl-ThPP + Enzyme N6-(lipoyl)lysine  (intracellular)
   Genes: CL1_RS00030 [CL1_0007] or CL1_RS00035 [CL1_0008] or CL1_RS00040 [CL1_0009] or CL1_RS00045 [CL1_0010] or CL1_RS00050 [CL1_0011] or CL1_RS00055 [CL1_0012] or CL1_RS00060 [CL1_0013]
   KEGG R03316

10. enzyme N6-(dihydrolipoyl)lysine:NAD+ oxidoreductase, EC 1.8.1.4
   H(+) + NADH(2-) + Enzyme N6-(lipoyl)lysine ⇌ dihydrolipoylprotein + NAD(+)  (intracellular)
   Genes: CL1_RS00030 [CL1_0007] or CL1_RS00035 [CL1_0008] or CL1_RS00040 [CL1_0009] or CL1_RS00045 [CL1_0010] or CL1_RS00050 [CL1_0011] or CL1_RS00055 [CL1_0012] or CL1_RS00060 [CL1_0013] or porB [CL1_1243] or porA [CL1_1244] or porD [CL1_1245] or CL1_RS06450 [CL1_1246] or porA [CL1_1247] or CL1_RS06465 [CL1_1249]
   KEGG R07618

11. succinyl-CoA:enzyme N6-(dihydrolipoyl)lysine S-succinyltransferase, EC 2.3.1.61
   dihydrolipoylprotein + succinyl-CoA(5-) ⇌ CoA + [Dihydrolipoyllysine-residue succinyltransferase] S-succinyldihydrolipoyllysine  (intracellular)
   Genes: CL1_RS00030 [CL1_0007] or CL1_RS00035 [CL1_0008] or CL1_RS00040 [CL1_0009] or CL1_RS00045 [CL1_0010] or CL1_RS00050 [CL1_0011] or CL1_RS00055 [CL1_0012] or CL1_RS00060 [CL1_0013]
   KEGG R02570

12. acetyl-CoA:enzyme N6-(dihydrolipoyl)lysine S-acetyltransferase, EC 2.3.1.12
   dihydrolipoylprotein + acetyl-CoA(4-) ⇌ CoA + [Dihydrolipoyllysine-residue acetyltransferase] S-acetyldihydrolipoyllysine  (intracellular)
   Genes: porB [CL1_1243] or porA [CL1_1244] or porD [CL1_1245] or CL1_RS06450 [CL1_1246] or porA [CL1_1247] or CL1_RS06465 [CL1_1249]
   KEGG R02569

13. R03270, EC 1.2.4.1
   H(+) + [Dihydrolipoyllysine-residue acetyltransferase] S-acetyldihydrolipoyllysine + Thiamine diphosphate ⇌ 2-Hydroxyethyl-ThPP + Enzyme N6-(lipoyl)lysine  (intracellular)
   Genes: porB [CL1_1243] or porA [CL1_1244] or porD [CL1_1245] or CL1_RS06450 [CL1_1246] or porA [CL1_1247] or CL1_RS06465 [CL1_1249]
   KEGG R03270

14. pyruvate:thiamin diphosphate acetaldehydetransferase (decarboxylating), EC 1.2.4.1, 2.2.1.6, 4.1.1.1
   H(+) + H(+) + pyruvate + Thiamine diphosphate ⇌ CO(2) + 2-Hydroxyethyl-ThPP  (intracellular)
   Genes: porB [CL1_1243] or porA [CL1_1244] or porD [CL1_1245] or CL1_RS06450 [CL1_1246] or porA [CL1_1247] or CL1_RS06465 [CL1_1249]
   KEGG R00014

Genes: CL1_RS02110, porB, porA, porD, CL1_RS06450, CL1_RS06465, CL1_RS00030, CL1_RS00035, CL1_RS00040, CL1_RS00045, CL1_RS00050, CL1_RS00055, CL1_RS00060, CL1_RS06535, CL1_RS06540, CL1_RS09320, CL1_RS03415